A KEGG organism pathway
Organism: Leptolyngbya sp. IPPAS B-1204 (Prokaryotes > Bacteria > Cyanobacteriota > Leptolyngbya)
The steps and any description are KEGG's general ones. This genome's genes are matched to them by orthology.
Only part of this genome's gene assignments is listed here.

Reaction sequence 1:
1. Dimethylallyl diphosphate + Isopentenyl diphosphate => Geranyl diphosphate. Dimethylallyl diphosphate + Isopentenyl diphosphate <=> Diphosphate + Geranyl diphosphate (R01658, EC 2.5.1.1). Catalysed by geranylgeranyl diphosphate synthase, type II: crtE (EDM05_036910).
2. Geranyl diphosphate + Isopentenyl diphosphate => trans,trans-Farnesyl diphosphate. Geranyl diphosphate + Isopentenyl diphosphate <=> Diphosphate + trans,trans-Farnesyl diphosphate (R02003, EC 2.5.1.10). Catalysed by geranylgeranyl diphosphate synthase, type II: crtE.
3. trans,trans-Farnesyl diphosphate + Isopentenyl diphosphate => Geranylgeranyl diphosphate. trans,trans-Farnesyl diphosphate + Isopentenyl diphosphate <=> Diphosphate + Geranylgeranyl diphosphate (R02061, EC 2.5.1.29). Catalysed by geranylgeranyl diphosphate synthase, type II: crtE.

Reaction sequence 2 (genes listed for only part of it):
1. D-Glyceraldehyde 3-phosphate + Pyruvate <=> 1-Deoxy-D-xylulose 5-phosphate. Pyruvate + D-Glyceraldehyde 3-phosphate <=> 1-Deoxy-D-xylulose 5-phosphate + CO2 (R05636, EC 2.2.1.7). Catalysed by 1-deoxy-D-xylulose-5-phosphate synthase: dxs (EDM05_63530).
2. 1-Deoxy-D-xylulose 5-phosphate => 2-C-Methyl-D-erythritol 4-phosphate. 2-C-Methyl-D-erythritol 4-phosphate + NADP+ <=> 1-Deoxy-D-xylulose 5-phosphate + NADPH + H+ (R05688, EC 1.1.1.267). Catalysed by 1-deoxy-D-xylulose-5-phosphate reductoisomerase: dxr (EDM05_001010).
3. 2-C-Methyl-D-erythritol 4-phosphate => 4-(Cytidine 5'-diphospho)-2-C-methyl-D-erythritol. Reaction R05633.
4. 4-(Cytidine 5'-diphospho)-2-C-methyl-D-erythritol => 2-Phospho-4-(cytidine 5'-diphospho)-2-C-methyl-D-erythritol. Reaction R05634.
5. 2-Phospho-4-(cytidine 5'-diphospho)-2-C-methyl-D-erythritol => 2-C-Methyl-D-erythritol 2,4-cyclodiphosphate. 2-Phospho-4-(cytidine 5'-diphospho)-2-C-methyl-D-erythritol <=> 2-C-Methyl-D-erythritol 2,4-cyclodiphosphate + CMP (R05637, EC 4.6.1.12). Catalysed by 2-C-methyl-D-erythritol 2,4-cyclodiphosphate synthase: ispF (EDM05_011005).
6. 2-C-Methyl-D-erythritol 2,4-cyclodiphosphate => 1-Hydroxy-2-methyl-2-butenyl 4-diphosphate. Reaction R08689 or R10859.
7. 1-Hydroxy-2-methyl-2-butenyl 4-diphosphate => Isopentenyl diphosphate. Reaction R05884.
8. Isopentenyl diphosphate <=> Dimethylallyl diphosphate (R01123, EC 5.3.3.2). Catalysed by isopentenyl-diphosphate Delta-isomerase: fni (EDM05_037400).

Further reactions:
* Geranyl diphosphate => all-trans-Nonaprenyl diphosphate. Geranyl diphosphate + 7 Isopentenyl diphosphate <=> all-trans-Nonaprenyl diphosphate + 7 Diphosphate (R09250, EC 2.5.1.84). Catalysed by all-trans-nonaprenyl-diphosphate synthase: sds (EDM05_017745).
* trans,trans-Farnesyl diphosphate => di-trans,poly-cis-Undecaprenyl diphosphate. trans,trans-Farnesyl diphosphate + 8 Isopentenyl diphosphate <=> di-trans,poly-cis-Undecaprenyl diphosphate + 8 Diphosphate (R06447, EC 2.5.1.31). Catalysed by undecaprenyl diphosphate synthase: uppS (EDM05_57375).
* Geranylgeranyl diphosphate => Phytyl diphosphate. Geranylgeranyl diphosphate + 3 H+ + 3 NADPH <=> Phytyl diphosphate + 3 NADP+ (R02063, EC 1.3.1.83). Catalysed by geranylgeranyl diphosphate/geranylgeranyl-bacteriochlorophyllide a reductase: chlP (EDM05_028530).
* Geranylgeranyl diphosphate => all-trans-Nonaprenyl diphosphate. Geranylgeranyl diphosphate + 5 Isopentenyl diphosphate <=> all-trans-Nonaprenyl diphosphate + 5 Diphosphate (R09251, EC 2.5.1.85). Catalysed by all-trans-nonaprenyl-diphosphate synthase: sds.

The pathway described above: Terpenoid backbone biosynthesis - Leptolyngbya sp. IPPAS B-1204
KEGG pathway lepi00900
Class: Metabolism > Metabolism of terpenoids and polyketides

Modules complete in this genome:
* C10-C20 isoprenoid biosynthesis, bacteria (M00364)
